Lactobacillus_plantarum_WCFS1_SEED_model (yw595/SEED): Reactions with no subsystem (part 3 of 3)
Organism: Lactiplantibacillus plantarum WCFS1
529 reactions and 313 genes.

354. rxn03838, EC 3.2.1.22
   H2O + Manninotriose <-> Galactose + Melibiose  (cytosol)
   Genes: peg.2827

355. a-galactosidase (stachyose) (rxn02596), EC 3.2.1.22
   H2O + Stachyose <-> Galactose + Melitose  (cytosol)
   Genes: peg.2827

356. SERt2 (rxn05307), EC 2.A.42.-.-
   L-Serine [extracellular] + H+ [extracellular] <-> L-Serine [cytosol] + H+ [cytosol]
   Genes: (peg.1505) or (peg.1865) or (peg.419)

357. Thiamine transport in via proton symport (rxn09657)
   H+ [extracellular] + Thiamin [extracellular] -> H+ [cytosol] + Thiamin [cytosol]
   Genes: peg.2738

358. cytochrome oxidase bo3 (ubiquinol-8: 2.5 protons) (rxn10113)
   0.5 O2 [cytosol] + 2.5 H+ [cytosol] + Ubiquinol-8 [cytosol] -> H2O [cytosol] + 2.5 H+ [extracellular] + Ubiquinone-8 [cytosol]
   Genes: peg.936 and peg.937 and peg.938 and peg.939

359. Carnitine-ABC transport (rxn05180)
   H2O [cytosol] + ATP [cytosol] + Carnitine [extracellular] -> ADP [cytosol] + Phosphate [cytosol] + H+ [cytosol] + Carnitine [cytosol]
   Genes: peg.1333 and peg.1334 and peg.1335 and peg.1336

360. Orthophosphate-ABC transport (rxn05145), EC 3.6.3.27, 3.A.1.7.-, 7.3.2.1
   H2O [cytosol] + ATP [cytosol] + Phosphate [extracellular] <-> ADP [cytosol] + 2 Phosphate [cytosol] + H+ [cytosol]
   Genes: peg.631 and peg.632 and peg.634 and peg.635 and peg.633

361. nitrate transport in via proton symport (rxn05627)
   H+ [extracellular] + Nitrate [extracellular] <-> H+ [cytosol] + Nitrate [cytosol]
   Genes: peg.1223

362. 3-Oxooctodecanoyl-ACP:malonyl-[acyl-carrier-protein] C-acyltransferase (decarboxylating) (rxn05460), EC 2.3.1.0
   H+ + hexadecanoyl-acp + Malonyl-acyl-carrierprotein- -> CO2 + ACP + 3-Oxooctodecanoyl-ACP  (cytosol)
   Genes: (peg.1387 and peg.1391) or (peg.1391 and peg.495)

363. 3-Hydroxyoctodecanoyl-ACP:NADP+ oxidoreductase (rxn05461), EC 1.1.1.0
   NADPH + H+ + 3-Oxooctodecanoyl-ACP <-> NADP + 3-Hydroxyoctodecanoyl-ACP  (cytosol)
   Genes: peg.1390

364. trans-Octodec-2-enoyl-ACP hydro-lyase (rxn05462), EC 4.2.1.0
   3-Hydroxyoctodecanoyl-ACP <-> H2O + trans-Octodec-2-enoyl-ACP  (cytosol)
   Genes: (peg.1386) or (peg.1393)

365. trans-Octodec-2-enoyl-ACP:NAD+ oxidoreductase (A-specific) (rxn05464), EC 1.3.1.0
   NADH + H+ + trans-Octodec-2-enoyl-ACP -> NAD + Octodecanoyl-ACP  (cytosol)
   Genes: peg.1397

366. iron (II) transport via ABC system (rxn05555)
   H2O [cytosol] + ATP [cytosol] + Fe2+ [extracellular] -> ADP [cytosol] + Phosphate [cytosol] + H+ [cytosol] + Fe2+ [cytosol]
   Genes: peg.1209

367. Fe(II):oxygen oxidoreductase (rxn00056), EC 1.16.3.1
   O2 + 4 H+ + 4 Fe2+ <-> 2 H2O + 4 fe3  (cytosol)
   Genes: peg.2562

368. Dipeptide transport via ABC system (gly-met) (rxn05535), EC 3.6.3.23, 3.A.1.5.-
   H2O [cytosol] + ATP [cytosol] + Gly-Met [extracellular] -> ADP [cytosol] + Phosphate [cytosol] + H+ [cytosol] + Gly-Met [cytosol]
   Genes: peg.1053 and peg.1054 and peg.1055 and peg.1056 and peg.1057

369. Uracil ion-coupled transport (rxn05197), EC 2.A.40.-.-
   H+ [extracellular] + Uracil [extracellular] <-> H+ [cytosol] + Uracil [cytosol]
   Genes: (peg.1971) or (peg.2738)

370. UDPglucose pyrophosphohydrolase (rxn00212), EC 3.6.1.8
   H2O + UDP-glucose -> Glucose-1-phosphate + UMP  (cytosol)
   Genes: peg.1862

371. cpd00155 phosphorylase (rxn05740)
   Phosphate + H+ + Glycogen <-> Glucose-1-phosphate + glycogen(n-1)  (cytosol)
   Genes: peg.22

372. glycogen synthase (ADPGlc) (rxn08615), EC 2.4.1.21
   ADPglucose + glycogen(n-1) <-> ADP + Glycogen  (cytosol)
   Genes: peg.21

373. isotetradecanoyl-lipoteichoic acid synthesis (n=24), linked, unsubstituted (rxn10294), EC 2.7.8.12
   24 CDPglycerol + Diglucosyl-1,2 diisotetradecanoylglycerol <-> 24 CMP + Isotetradecanoyllipoteichoic acid (n=24), linked, unsubstituted  (cytosol)
   Genes: peg.220

374. isotetradecanoyl-lipoteichoic acid synthesis (n=24), unlinked, D-alanine substituted (rxn10321)
   24 ATP + 24 D-Alanine + Isotetradecanoyllipoteichoic acid (n=24), linked, unsubstituted -> 24 PPi + 24 AMP + Isotetradecanoyllipoteichoic acid (n=24), linked, D-alanine substituted  (cytosol)
   Genes: peg.1677

375. isotetradecanoyl-lipoteichoic acid synthesis (n=24), linked, N-acetylglucosamine substituted (rxn10312), EC 2.7.8.-
   24 UDP-N-acetylglucosamine + Isotetradecanoyllipoteichoic acid (n=24), linked, unsubstituted <-> 24 UDP + Isotetradecanoyllipoteichoic acid (n=24), linked, N-acetyl-D-glucosamine  (cytosol)
   Genes: peg.619

376. isotetradecanoyl-lipoteichoic acid synthesis (n=24), linked, glucose substituted (rxn10303), EC 2.4.1.52
   24 UDP-glucose + Isotetradecanoyllipoteichoic acid (n=24), linked, unsubstituted <-> 24 UDP + Isotetradecanoyllipoteichoic acid (n=24), linked, glucose substituted  (cytosol)
   Genes: (peg.1081) or (peg.1087 and peg.1088) or (peg.2073) or (peg.2340 and peg.2341)

377. Gly-Try ABC transporters (rxn12851), EC 3.A.1.5.-
   H2O [cytosol] + ATP [cytosol] + Gly-Tyr [extracellular] -> ADP [cytosol] + Phosphate [cytosol] + Gly-Tyr [cytosol]
   Genes: peg.1053 and peg.1054 and peg.1055 and peg.1056 and peg.1057

378. UDP-N-acetyl-D-glucosamine 4-epimerase (rxn00295), EC 5.1.3.7
   UDP-N-acetylglucosamine <-> UDP-N-acetyl-D-galactosamine  (cytosol)
   Genes: (peg.1000) or (peg.2823) or (peg.602)

379. UTP:cytidine 5'-phosphotransferase (rxn00368), EC 2.7.1.48
   UTP + Cytidine <-> UDP + CMP  (cytosol)
   Genes: peg.1294

380. Dipeptide transport via ABC system (ala-his) (rxn05543), EC 3.6.3.23, 3.A.1.5.-
   H2O [cytosol] + ATP [cytosol] + Ala-His [extracellular] -> ADP [cytosol] + Phosphate [cytosol] + H+ [cytosol] + Ala-His [cytosol]
   Genes: peg.1053 and peg.1054 and peg.1055 and peg.1056 and peg.1057

381. Biotin ABC transporter (rxn05223)
   H2O [cytosol] + ATP [cytosol] + BIOT [extracellular] -> ADP [cytosol] + Phosphate [cytosol] + H+ [cytosol] + BIOT [cytosol]
   Genes: peg.282

382. NADH dehydrogenase (ubiquinone-8 ) (rxn08975), EC 1.6.5.2, 1.6.5.3, 1.6.5.9
   NADH + H+ + Ubiquinone-8 -> NAD + Ubiquinol-8  (cytosol)
   Genes: peg.261

383. Dipeptide transport via ABC system (gly-glu) (rxn05534)
   H2O [cytosol] + ATP [cytosol] + gly-glu-L [extracellular] -> ADP [cytosol] + Phosphate [cytosol] + H+ [cytosol] + gly-glu-L [cytosol]
   Genes: peg.1053 and peg.1054 and peg.1055 and peg.1056 and peg.1057

384. Spermidine-ABC transport (rxn05175), EC 3.6.3.31
   H2O [cytosol] + ATP [cytosol] + Spermidine [extracellular] -> ADP [cytosol] + Phosphate [cytosol] + H+ [cytosol] + Spermidine [cytosol]
   Genes: peg.263 and peg.264 and peg.265 and peg.266

385. manganese transport in via proton symport (rxn05618), EC 2.A.55.-.-
   Mn2+ [extracellular] + H+ [extracellular] -> Mn2+ [cytosol] + H+ [cytosol]
   Genes: (peg.226) or (peg.2451)

386. NMN permease (rxn10181)
   Nicotinamide ribonucleotide [extracellular] <-> Nicotinamide ribonucleotide [cytosol]
   Genes: peg.468

387. ATP:nicotinamide-nucleotide adenylyltransferase (rxn00105), EC 2.7.7.18
   ATP + Nicotinamide ribonucleotide <-> NAD + PPi  (cytosol)
   Genes: peg.1268

388. Nicotinamide ribonucleotide phosphohydrolase (rxn01670), EC 3.1.3.5
   H2O + Nicotinamide ribonucleotide -> Phosphate + H+ + N-Ribosylnicotinamide  (cytosol)
   Genes: peg.1862

389. Gly-Leu ABC transporters (rxn12849), EC 3.A.1.5.-
   H2O [cytosol] + ATP [cytosol] + Gly-Leu [extracellular] -> ADP [cytosol] + Phosphate [cytosol] + Gly-Leu [cytosol]
   Genes: peg.1053 and peg.1054 and peg.1055 and peg.1056 and peg.1057

390. rxn07468, EC 1.14.99.-
   Dehydrosqualene -> 6 H+ + 4,4'-Diaponeurosporene  (cytosol)
   Genes: peg.2658

391. Manganese-ABC transport (rxn05149), EC 3.6.3.35, 3.A.1.15.-, 7.2.2.c
   H2O [cytosol] + ATP [cytosol] + Mn2+ [extracellular] -> ADP [cytosol] + Phosphate [cytosol] + Mn2+ [cytosol] + H+ [cytosol]
   Genes: peg.912 and peg.913 and peg.914

392. isohexadecanoyl-lipoteichoic acid synthesis (n=24), linked, unsubstituted (rxn10297), EC 2.7.8.12
   24 CDPglycerol + Diglucosyl-1,2 diisohexadecanoylglycerol <-> 24 CMP + Isohexadecanoyllipoteichoic acid (n=24), linked, unsubstituted  (cytosol)
   Genes: peg.220

393. isohexadecanoyl-lipoteichoic acid synthesis (n=24), unlinked, D-alanine substituted (rxn10324)
   24 ATP + 24 D-Alanine + Isohexadecanoyllipoteichoic acid (n=24), linked, unsubstituted -> 24 PPi + 24 AMP + Isohexadecanoyllipoteichoic acid (n=24), linked, D-alanine substituted  (cytosol)
   Genes: peg.1677

394. isohexadecanoyl-lipoteichoic acid synthesis (n=24), linked, N-acetylglucosamine substituted (rxn10315), EC 2.7.8.-
   24 UDP-N-acetylglucosamine + Isohexadecanoyllipoteichoic acid (n=24), linked, unsubstituted <-> 24 UDP + Isohexadecanoyllipoteichoic acid (n=24), linked, N-acetyl-D-glucosamine  (cytosol)
   Genes: peg.619

395. isohexadecanoyl-lipoteichoic acid synthesis (n=24), linked, glucose substituted (rxn10306), EC 2.4.1.52
   24 UDP-glucose + Isohexadecanoyllipoteichoic acid (n=24), linked, unsubstituted <-> 24 UDP + Isohexadecanoyllipoteichoic acid (n=24), linked, glucose substituted  (cytosol)
   Genes: (peg.1081) or (peg.1087 and peg.1088) or (peg.2073) or (peg.2340 and peg.2341)

396. Lead (Pb+2) ABC transporter (rxn10344)
   H2O [cytosol] + ATP [cytosol] + Pb [cytosol] -> ADP [cytosol] + Phosphate [cytosol] + H+ [cytosol] + Pb [extracellular]
   Genes: (peg.2502) or (peg.2733)

397. Glutathione:hydrogen-peroxide oxidoreductase (rxn00205), EC 1.11.1.9
   H2O2 + 2 GSH -> 2 H2O + Oxidized glutathione  (cytosol)
   Genes: peg.179

398. ATP:cytidine 5'-phosphotransferase (rxn00365), EC 2.7.1.48
   ATP + Cytidine <-> ADP + CMP  (cytosol)
   Genes: peg.1294

399. D-serine transport in/out via proton symport (rxn05649), EC 2.A.3.1.-
   H+ [extracellular] + D-Serine [extracellular] <-> H+ [cytosol] + D-Serine [cytosol]
   Genes: (peg.1505) or (peg.1865)

400. Dipeptide transport via ABC system (ala-asp) (rxn05533), EC 3.6.3.23, 3.A.1.5.-
   H2O [cytosol] + ATP [cytosol] + ala-L-asp-L [extracellular] -> ADP [cytosol] + Phosphate [cytosol] + H+ [cytosol] + ala-L-asp-L [cytosol]
   Genes: peg.1053 and peg.1054 and peg.1055 and peg.1056 and peg.1057

401. sn-Glycerol ABC transport (rxn05158), EC 3.6.3.20, 7.6.2.j
   H2O [cytosol] + ATP [cytosol] + Glycerol-3-phosphate [extracellular] -> ADP [cytosol] + Phosphate [cytosol] + H+ [cytosol] + Glycerol-3-phosphate [cytosol]
   Genes: peg.1098 and peg.1099 and peg.1100 and peg.1101

402. L-lysine reversible transport via proton symport (rxn09674)
   L-Lysine [extracellular] + H+ [extracellular] -> L-Lysine [cytosol] + H+ [cytosol]
   Genes: peg.844

403. potassium transport out via proton antiport (rxn05596), EC 2.A.37.-.-
   H+ [extracellular] + K+ [cytosol] <-> H+ [cytosol] + K+ [extracellular]
   Genes: peg.1809 and peg.1810

404. maltohexaose transport via ABC system (rxn10174)
   H2O [cytosol] + ATP [cytosol] + Maltohexaose [extracellular] -> ADP [cytosol] + Phosphate [cytosol] + H+ [cytosol] + Maltohexaose [cytosol]
   Genes: (peg.141 and peg.142 and peg.143) or (peg.146)

405. D-alanine transport in via proton symport (rxn05494), EC 2.A.3.1.-
   H+ [extracellular] + D-Alanine [extracellular] <-> H+ [cytosol] + D-Alanine [cytosol]
   Genes: (peg.1505) or (peg.1865)

406. stearoyl-lipoteichoic acid synthesis (n=24), unlinked, D-alanine substituted (rxn10318)
   24 ATP + 24 D-Alanine + Stearoyllipoteichoic acid (n=24), linked, unsubstituted -> 24 PPi + 24 AMP + Stearoyllipoteichoic acid (n=24), linked, D-alanine substituted  (cytosol)
   Genes: peg.1677

407. isoheptadecanoyl-lipoteichoic acid synthesis (n=24), unlinked, D-alanine substituted (rxn10319)
   24 ATP + 24 D-Alanine + Isoheptadecanoyllipoteichoic acid (n=24), linked, unsubstituted -> 24 PPi + 24 AMP + Isoheptadecanoyllipoteichoic acid (n=24), linked, D-alanine substituted  (cytosol)
   Genes: peg.1677

408. palmitoyl-lipoteichoic acid synthesis (n=24), unlinked, D-alanine substituted (rxn10316)
   24 ATP + 24 D-Alanine + Palmitoyllipoteichoic acid (n=24), linked, unsubstituted -> 24 PPi + 24 AMP + Palmitoyllipoteichoic acid (n=24), linked, D-alanine substituted  (cytosol)
   Genes: peg.1677

409. myristoyl-lipoteichoic acid synthesis (n=24), unlinked, D-alanine substituted (rxn10317)
   24 ATP + 24 D-Alanine + Myristoyllipoteichoic acid (n=24), linked, unsubstituted -> 24 PPi + 24 AMP + 2 H+ + Myristoyllipoteichoic acid (n=24), linked, D-alanine substituted  (cytosol)
   Genes: peg.1677

410. anteisoheptadecanoyl-lipoteichoic acid synthesis (n=24), unlinked, D-alanine substituted (rxn10320)
   24 ATP + 24 D-Alanine + Anteisoheptadecanoyllipoteichoic acid (n=24), linked, unsubstituted -> 24 PPi + 24 AMP + Anteisoheptadecanoyllipoteichoic acid (n=24), linked, D-alanine substituted  (cytosol)
   Genes: peg.1677

411. anteisopentadecanoyl-lipoteichoic acid synthesis (n=24), unlinked, D-alanine substituted (rxn10323)
   24 ATP + H+ + 24 D-Alanine + Anteisopentadecanoyllipoteichoic acid (n=24), linked, unsubstituted -> 24 PPi + 24 AMP + Anteisopentadecanoyllipoteichoic acid (n=24), linked, D-alanine substituted  (cytosol)
   Genes: peg.1677

412. D-AlanineD-Alanine ligase (ADP-forming) (rxn00851), EC 6.3.2.4
   ATP + 2 D-Alanine -> ADP + Phosphate + H+ + Ala-Ala  (cytosol)
   Genes: peg.1949

413. UDP-N-acetylmuramoyl-L-alanyl-D-glutamyl-meso-2,6- (rxn03164), EC 6.3.2.15
   ATP + Ala-Ala + UDP-N-acetylmuramoyl-L-alanyl-D-gamma-glutamyl-meso-2-6-diaminopimelate -> ADP + Phosphate + H+ + UDP-N-acetylmuramoyl-L-alanyl-D-glutamyl-6-carboxy-L-lysyl-D-alanyl- D-alanine  (cytosol)
   Genes: peg.432

414. Dipeptide transport via ABC system (cgly) (rxn05539), EC 3.6.3.23, 3.A.1.5.-
   H2O [cytosol] + ATP [cytosol] + Cys-Gly [extracellular] -> ADP [cytosol] + Phosphate [cytosol] + H+ [cytosol] + Cys-Gly [cytosol]
   Genes: peg.1053 and peg.1054 and peg.1055 and peg.1056 and peg.1057

415. L-Proline-ABC transport (rxn05165), EC 3.6.3.22
   H2O [cytosol] + ATP [cytosol] + L-Proline [extracellular] -> ADP [cytosol] + Phosphate [cytosol] + H+ [cytosol] + L-Proline [cytosol]
   Genes: peg.308

416. Maltose-ABC transport (rxn05170), EC 3.6.3.18, 3.6.3.19, 3.A.1.1.-
   H2O [cytosol] + ATP [cytosol] + Maltose [extracellular] -> ADP [cytosol] + Phosphate [cytosol] + H+ [cytosol] + Maltose [cytosol]
   Genes: (peg.141 and peg.142 and peg.143) or (peg.146) or (peg.2963) or (peg.2969 and peg.2970 and peg.2971)

417. Gly-Phe ABC transporters (rxn12850), EC 3.A.1.5.-
   H2O [cytosol] + ATP [cytosol] + Gly-Phe [extracellular] -> ADP [cytosol] + Phosphate [cytosol] + Gly-Phe [cytosol]
   Genes: peg.1053 and peg.1054 and peg.1055 and peg.1056 and peg.1057

418. Thiamin-ABC transport (rxn05177), EC 7.6.2.p
   H2O [cytosol] + ATP [cytosol] + Thiamin [extracellular] -> ADP [cytosol] + Phosphate [cytosol] + H+ [cytosol] + Thiamin [cytosol]
   Genes: peg.176 and peg.177

419. 2',3'-Cyclic AMP 3'-nucleotidohydrolase (rxn02521), EC 3.1.4.16
   H2O + 2',3'-Cyclic AMP -> 3'-AMP  (cytosol)
   Genes: peg.3057

420. palmitoyl-lipoteichoic acid synthesis (n=24), linked, unsubstituted (rxn10289), EC 2.7.8.12
   24 CDPglycerol + Diglucosyl-1,2 dipalmitoylglycerol <-> 24 CMP + Palmitoyllipoteichoic acid (n=24), linked, unsubstituted  (cytosol)
   Genes: peg.220

421. palmitoyl-lipoteichoic acid synthesis (n=24), linked, glucose substituted (rxn10298), EC 2.4.1.52
   24 UDP-glucose + Palmitoyllipoteichoic acid (n=24), linked, unsubstituted <-> 24 UDP + Palmitoyllipoteichoic acid (n=24), linked, glucose substituted  (cytosol)
   Genes: (peg.1081) or (peg.1087 and peg.1088) or (peg.2073) or (peg.2340 and peg.2341)

422. palmitoyl-lipoteichoic acid synthesis (n=24), linked, N-acetylglucosamine substituted (rxn10307), EC 2.7.8.-
   24 UDP-N-acetylglucosamine + Palmitoyllipoteichoic acid (n=24), linked, unsubstituted <-> 24 UDP + Palmitoyllipoteichoic acid (n=24), linked, N-acetyl-D-glucosamine  (cytosol)
   Genes: peg.619

423. Choline-ABC transport (rxn05159)
   H2O [cytosol] + ATP [cytosol] + Choline [extracellular] -> ADP [cytosol] + Phosphate [cytosol] + H+ [cytosol] + Choline [cytosol]
   Genes: peg.1333 and peg.1334 and peg.1335 and peg.1336

424. Choline ABC transport (rxn05184)
   H2O [cytosol] + ATP [cytosol] + Choline sulfate [extracellular] -> ADP [cytosol] + Phosphate [cytosol] + H+ [cytosol] + Choline sulfate [cytosol]
   Genes: peg.1333 and peg.1334 and peg.1335 and peg.1336

425. Putrescine-ABC transport (rxn05163), EC 3.6.3.31
   H2O [cytosol] + ATP [cytosol] + Putrescine [extracellular] -> ADP [cytosol] + Phosphate [cytosol] + H+ [cytosol] + Putrescine [cytosol]
   Genes: peg.263 and peg.264 and peg.265 and peg.266

426. 4-oxalocrotonate tautomerase (rxn02788), EC 5.3.2.-
   2-Hydroxymuconate <-> 4-Oxalocrotonate  (cytosol)
   Genes: peg.1425

427. (S)-Dihydroorotate:oxygen oxidoreductase (rxn01360), EC 1.3.3.1
   O2 + S-Dihydroorotate -> H2O2 + Orotate  (cytosol)
   Genes: peg.2225

428. trans,trans-Farnesyl-diphosphate:isopentenyl-diphosphate (rxn01486), EC 2.5.1.29
   Isopentenyldiphosphate + Farnesyldiphosphate -> PPi + Geranylgeranyl diphosphate  (cytosol)
   Genes: (peg.1329) or (peg.887 and peg.888) or (peg.941)

429. Geranylgeranyl-diphosphate:geranylgeranyl-diphosphate (rxn01489), EC 2.5.1.32
   2 Geranylgeranyl diphosphate -> PPi + Prephytoene diphosphate  (cytosol)
   Genes: peg.2659

430. prephytoene diphosphate:geranylgeranyl-diphosphate (rxn02945), EC 2.5.1.32
   Prephytoene diphosphate -> PPi + 15-cis-Phytoene  (cytosol)
   Genes: peg.2659

431. prephytoene diphosphate:geranylgeranyl-diphosphate (rxn05031), EC 2.5.1.32
   Prephytoene diphosphate -> PPi + Phytoene  (cytosol)
   Genes: peg.2659

432. GGTT (rxn05287), EC 2.5.1.81
   Isopentenyldiphosphate + Geranylgeranyl diphosphate -> PPi + pendp  (cytosol)
   Genes: (peg.1329) or (peg.887 and peg.888) or (peg.941)

433. PPTT (rxn03892), EC 2.5.1.33
   Isopentenyldiphosphate + pendp -> PPi + all-trans-Hexaprenyl diphosphate  (cytosol)
   Genes: (peg.1329) or (peg.887 and peg.888) or (peg.941)

434. trans-hexaprenyltranstransferase (rxn03891), EC 2.5.1.30
   Isopentenyldiphosphate + all-trans-Hexaprenyl diphosphate -> PPi + all-trans-Heptaprenyl diphosphate  (cytosol)
   Genes: (peg.1329) or (peg.941)

435. rxn12008, EC 2.5.1.-
   Isopentenyldiphosphate + all-trans-Heptaprenyl diphosphate -> PPi + Farnesylfarnesylgeraniol  (cytosol)
   Genes: peg.1329

436. Dipeptide transport via ABC system (ala-thr) (rxn05545), EC 3.A.1.5.-
   H2O [cytosol] + ATP [cytosol] + ala-L-Thr-L [extracellular] -> ADP [cytosol] + Phosphate [cytosol] + H+ [cytosol] + ala-L-Thr-L [cytosol]
   Genes: peg.1053 and peg.1054 and peg.1055 and peg.1056 and peg.1057

437. XMP:pyrophosphate phosphoribosyltransferase (rxn01544), EC 2.4.2.8
   PRPP + XAN -> PPi + XMP  (cytosol)
   Genes: peg.456

438. Potassium uptake (rxn05206), EC 1.A.1.-.-
   K+ [extracellular] <-> K+ [cytosol]
   Genes: peg.1882

439. adenylate kinase (Inorganic triphosphate) (rxn10052), EC 2.7.4.3
   AMP + H+ + Triphosphate <-> ADP + PPi  (cytosol)
   Genes: peg.879

440. D-Methionine-ABC transport (rxn05183), EC 7.4.2.j
   H2O [cytosol] + ATP [cytosol] + D-Methionine [extracellular] -> ADP [cytosol] + Phosphate [cytosol] + H+ [cytosol] + D-Methionine [cytosol]
   Genes: (peg.1451 and peg.1452) or (peg.1953 and peg.1954 and peg.1955)

441. Dipeptide transport via ABC system (ala-glu) (rxn05541), EC 3.A.1.5.-
   H2O [cytosol] + ATP [cytosol] + ala-L-glu-L [extracellular] -> ADP [cytosol] + Phosphate [cytosol] + H+ [cytosol] + ala-L-glu-L [cytosol]
   Genes: peg.1053 and peg.1054 and peg.1055 and peg.1056 and peg.1057

442. Dipeptide transport via ABC system (gly-gln) (rxn05547), EC 3.6.3.23, 3.A.1.5.-
   H2O [cytosol] + ATP [cytosol] + Gly-Gln [extracellular] -> ADP [cytosol] + Phosphate [cytosol] + H+ [cytosol] + Gly-Gln [cytosol]
   Genes: peg.1053 and peg.1054 and peg.1055 and peg.1056 and peg.1057

443. Dipeptide transport via ABC system (gly-pro-L) (rxn05538), EC 3.A.1.5.-
   H2O [cytosol] + ATP [cytosol] + gly-pro-L [extracellular] -> ADP [cytosol] + Phosphate [cytosol] + H+ [cytosol] + gly-pro-L [cytosol]
   Genes: peg.1053 and peg.1054 and peg.1055 and peg.1056 and peg.1057

444. aminopeptidase (rxn12638)
   H2O + gly-pro-L -> Glycine + H+ + L-Proline  (cytosol)
   Genes: (peg.1322) or (peg.209)

445. allantoin transport in via proton symport (rxn05682)
   H+ [extracellular] + Allantoin [extracellular] <-> H+ [cytosol] + Allantoin [cytosol]
   Genes: peg.2738

446. L-Methionine ABC transport (rxn05219), EC 3.6.3.22
   H2O [cytosol] + ATP [cytosol] + L-Methionine [extracellular] -> ADP [cytosol] + Phosphate [cytosol] + L-Methionine [cytosol] + H+ [cytosol]
   Genes: (peg.1451 and peg.1452) or (peg.1953 and peg.1954 and peg.1955)

447. Branched chain amino acid:H+ symporter (Isoleucine) (rxn05244)
   H+ [extracellular] + L-Isoleucine [extracellular] <-> H+ [cytosol] + L-Isoleucine [cytosol]
   Genes: (peg.1838) or (peg.2810) or (peg.333)

448. anteisopentadecanoyl-lipoteichoic acid synthesis (n=24), linked, unsubstituted (rxn10296), EC 2.7.8.12
   24 CDPglycerol + Diglucosyl-1,2 dianteisopentadecanoylglycerol <-> 24 CMP + Anteisopentadecanoyllipoteichoic acid (n=24), linked, unsubstituted  (cytosol)
   Genes: peg.220

449. anteisopentadecanoyl-lipoteichoic acid synthesis (n=24), linked, N-acetylglucosamine substituted (rxn10314), EC 2.7.8.-
   24 UDP-N-acetylglucosamine + Anteisopentadecanoyllipoteichoic acid (n=24), linked, unsubstituted <-> 24 UDP + Anteisopentadecanoyllipoteichoic acid (n=24), linked, N-acetyl-D-glucosamine  (cytosol)
   Genes: peg.619

450. anteisopentadecanoyl-lipoteichoic acid synthesis (n=24), linked, glucose substituted (rxn10305), EC 2.4.1.52
   24 UDP-glucose + Anteisopentadecanoyllipoteichoic acid (n=24), linked, unsubstituted <-> 24 UDP + Anteisopentadecanoyllipoteichoic acid (n=24), linked, glucose substituted  (cytosol)
   Genes: (peg.1081) or (peg.1087 and peg.1088) or (peg.2073) or (peg.2340 and peg.2341)

451. Nicotinate D-ribonucleotide phosphohydrolase (rxn02400), EC 3.1.3.5
   H2O + Nicotinate ribonucleotide -> Phosphate + H+ + Nicotinate D-ribonucleoside  (cytosol)
   Genes: peg.1862

452. ATP:D-ribulose 5-phosphotransferase (rxn01114), EC 2.7.1.16
   ATP + D-Ribulose <-> ADP + D-Ribulose5-phosphate  (cytosol)
   Genes: peg.2892

453. hydrogenase (ubiquinone-8: 2 protons) (rxn10118), EC 1.18.99.1
   2 H+ [cytosol] + H2 [cytosol] + Ubiquinone-8 [cytosol] -> 2 H+ [extracellular] + Ubiquinol-8 [cytosol]
   Genes: peg.936

454. cadminum transport out via antiport (rxn05517)
   H+ [extracellular] + K+ [extracellular] + Cd2+ [cytosol] <-> H+ [cytosol] + K+ [cytosol] + Cd2+ [extracellular]
   Genes: peg.2679

455. (S)-Malate:NADP+ oxidoreductase(oxaloacetate-decarboxylating) (rxn00159), EC 1.1.1.39
   NAD + L-Malate -> NADH + CO2 + Pyruvate  (cytosol)
   Genes: peg.931

456. ATP:L-rhamnulose 1-phosphotransferase (rxn01390), EC 2.7.1.5
   ATP + L-Lyxulose <-> ADP + L-Xylulose 1-phosphate  (cytosol)
   Genes: peg.2928

457. Dipeptide transport via ABC system (gly-asn) (rxn05546), EC 3.A.1.5.-
   H2O [cytosol] + ATP [cytosol] + gly-asn-L [extracellular] -> ADP [cytosol] + Phosphate [cytosol] + H+ [cytosol] + gly-asn-L [cytosol]
   Genes: peg.1053 and peg.1054 and peg.1055 and peg.1056 and peg.1057

458. Pyrophosphate phosphohydrolase (rxn00001), EC 3.6.1.1
   H2O + PPi -> 2 Phosphate + 2 H+  (cytosol)
   Genes: peg.1524

459. Maltodextrin glucosidase (dextrin) (rxn09989)
   5 H2O + Dextrin -> 6 D-Glucose  (cytosol)
   Genes: (peg.140) or (peg.154) or (peg.2956)

460. D-xylose transport in via proton symport (rxn05671)
   H+ [extracellular] + Xylose [extracellular] <-> H+ [cytosol] + Xylose [cytosol]
   Genes: (peg.2893) or (peg.820)

461. cadmium transport out via ABC system (rxn05516), EC 3.6.3.3, 3.6.3.46, 3.A.3.-.-
   H2O [cytosol] + ATP [cytosol] + Cd2+ [cytosol] -> ADP [cytosol] + Phosphate [cytosol] + H+ [cytosol] + Cd2+ [extracellular]
   Genes: (peg.2502) or (peg.2733)

462. Maltotriose transport via ABC system (rxn05608), EC 3.6.3.18
   H2O [cytosol] + ATP [cytosol] + Amylotriose [extracellular] -> ADP [cytosol] + Phosphate [cytosol] + H+ [cytosol] + Amylotriose [cytosol]
   Genes: peg.141 and peg.142 and peg.143 and peg.146

463. myristoyl-lipoteichoic acid synthesis (n=24), linked, unsubstituted (rxn10290), EC 2.7.8.12
   24 CDPglycerol + Diglucosyl-1,2 dimyristoylglycerol <-> 24 CMP + Myristoyllipoteichoic acid (n=24), linked, unsubstituted  (cytosol)
   Genes: peg.220

464. myristoyl-lipoteichoic acid synthesis (n=24), linked, glucose substituted (rxn10299), EC 2.4.1.52
   24 UDP-glucose + Myristoyllipoteichoic acid (n=24), linked, unsubstituted <-> 24 UDP + Myristoyllipoteichoic acid (n=24), linked, glucose substituted  (cytosol)
   Genes: (peg.1081) or (peg.1087 and peg.1088) or (peg.2073) or (peg.2340 and peg.2341)

465. myristoyl-lipoteichoic acid synthesis (n=24), linked, N-acetylglucosamine substituted (rxn10308), EC 2.7.8.-
   24 UDP-N-acetylglucosamine + Myristoyllipoteichoic acid (n=24), linked, unsubstituted <-> 24 UDP + Myristoyllipoteichoic acid (n=24), linked, N-acetyl-D-glucosamine  (cytosol)
   Genes: peg.619

466. Phosphoenolpyruvate:UDP-N-acetyl-D-glucosamine (rxn00461), EC 2.5.1.7
   UDP-N-acetylglucosamine + Phosphoenolpyruvate <-> Phosphate + H+ + UDP-N-acetylglucosamine enolpyruvate  (cytosol)
   Genes: (peg.1962) or (peg.424)

467. UDP-N-acetylmuramate:NADP+ oxidoreductase (rxn02285), EC 1.1.1.158, 1.3.1.98
   NADPH + H+ + UDP-N-acetylglucosamine enolpyruvate -> NADP + UDP-MurNAc  (cytosol)
   Genes: peg.690

468. cytosine transport in via proton symport (rxn05527)
   H+ [extracellular] + Cytosine [extracellular] <-> H+ [cytosol] + Cytosine [cytosol]
   Genes: peg.2738

469. (R,R)-Tartrate hydro-lyase (rxn00245), EC 4.2.1.81
   Tartrate -> H2O + Oxaloacetate  (cytosol)
   Genes: peg.908 and peg.909

470. D-gluconate transport via proton symport (rxn05571)
   H+ [extracellular] + GLCN [extracellular] <-> H+ [cytosol] + GLCN [cytosol]
   Genes: peg.1043

471. Dipeptide transport via ABC system (ala-gln) (rxn05540), EC 3.6.3.23, 3.A.1.5.-
   H2O [cytosol] + ATP [cytosol] + Ala-Gln [extracellular] -> ADP [cytosol] + Phosphate [cytosol] + H+ [cytosol] + Ala-Gln [cytosol]
   Genes: peg.1053 and peg.1054 and peg.1055 and peg.1056 and peg.1057

472. dihydoorotic acid dehydrogenase (quinone8) (rxn08335), EC 1.3.3.1, 1.3.5.2
   S-Dihydroorotate + Ubiquinone-8 -> Orotate + Ubiquinol-8  (cytosol)
   Genes: peg.2225

473. riboflavin transport in/out via proton symport (rxn05645)
   H+ [extracellular] + Riboflavin [extracellular] <-> H+ [cytosol] + Riboflavin [cytosol]
   Genes: peg.1566

474. L-Isoleucine-ABC transport (rxn05179), EC 3.6.3.22
   H2O [cytosol] + ATP [cytosol] + L-Isoleucine [extracellular] -> ADP [cytosol] + Phosphate [cytosol] + H+ [cytosol] + L-Isoleucine [cytosol]
   Genes: peg.2442 and peg.2443 and peg.2444 and peg.2445 and peg.2446

475. ATP phosphohydrolase (protein-secreting) (rxn00062), EC 3.6.1.3
   H2O + ATP -> ADP + Phosphate + H+  (cytosol)
   Genes: none (spontaneous)

476. 2-Oxo-4-methyl-3-carboxypentanoate decarboxylation (rxn01208)
   H+ + 2-isopropyl-3-oxosuccinate -> CO2 + 4MOP  (cytosol)
   Genes: none (spontaneous)

477. rxn07432, EC 1.2.4.4
   TPP + H+ + 4MOP -> CO2 + 3-Methyl-1-hydroxybutyl-TPP  (cytosol)
   Genes: GAPFILLING

478. rxn07433, EC 1.2.4.4
   Lipoamide + 3-Methyl-1-hydroxybutyl-TPP <-> TPP + S-(3-Methylbutanoyl)-dihydrolipoamide-E  (cytosol)
   Genes: GAPFILLING

479. 3-methylbutanoyl-CoA:enzyme N6-(dihydrolipoyl)lysine (rxn06586), EC 2.3.1.168
   Dihydrolipoamide + Isovaleryl-CoA <-> CoA + S-(3-Methylbutanoyl)-dihydrolipoamide-E  (cytosol)
   Genes: GAPFILLING

480. rxn04132
   H2O + 5-Hydroxyisourate -> CO2 + (R)-Allantoin  (cytosol)
   Genes: none (spontaneous)

481. rxn04133
   H2O + 5-Hydroxyisourate -> CO2 + Allantoin  (cytosol)
   Genes: none (spontaneous)

482. H2Ot5 (rxn05319)
   H2O [cytosol] -> H2O [extracellular]
   Genes: none (spontaneous)

483. CO2 transport via diffusion (rxn05467)
   CO2 [extracellular] <-> CO2 [cytosol]
   Genes: none (spontaneous)

484. O2 transport via diffusion (rxn05468)
   O2 [extracellular] <-> O2 [cytosol]
   Genes: none (spontaneous)

485. L-glutamate 5-semialdehyde dehydratase (spontaneous) (rxn02374)
   L-Glutamate5-semialdehyde -> H2O + H+ + 1-Pyrroline-5-carboxylate  (cytosol)
   Genes: none (spontaneous)

486. rxn05116
   H+ + 2-Amino-3-oxo-4-phosphonooxybutyrate -> CO2 + 3-Amino-2-oxopropyl phosphate  (cytosol)
   Genes: none (spontaneous)

487. rxn03012, EC 3.5.99.-
   L-2-Amino-6-oxopimelate -> H2O + H+ + tetrahydrodipicolinate  (cytosol)
   Genes: none (spontaneous)

488. carbamate hydro-lyase (rxn05064), EC 4.2.1.104
   2 H+ + Carbamate <-> CO2 + NH3  (cytosol)
   Genes: none (spontaneous)

489. L-2-amino-3-oxobutanoate decarboxylation (spontaneous) (rxn02666)
   H+ + L-2-Amino-acetoacetate -> CO2 + Aminoacetone  (cytosol)
   Genes: none (spontaneous)

490. rxn04457
   H+ + 5-Hydroxy-2-oxo-4-ureido-2,5-dihydro-1H-imidazole-5-carboxylate -> CO2 + (R)-Allantoin  (cytosol)
   Genes: none (spontaneous)

491. rxn04456, EC 4.1.1.-
   H+ + 5-Hydroxy-2-oxo-4-ureido-2,5-dihydro-1H-imidazole-5-carboxylate -> CO2 + Allantoin  (cytosol)
   Genes: none (spontaneous)

492. 2-Aminoadipate 6-semialdehyde (rxn01664), EC 1.4.1.18
   2-Aminoadipate 6-semialdehyde -> H2O + H+ + delta1-Piperideine-6-L-carboxylate  (cytosol)
   Genes: none (spontaneous)

493. 6-Amino-2-oxohexanoate cyclation (rxn02916)
   2-Oxo-6-aminocaproate -> H2O + H+ + delta1-Piperideine-2-carboxylate  (cytosol)
   Genes: none (spontaneous)

494. Urea transport via facilitate diffusion (rxn05667)
   Urea [extracellular] <-> Urea [cytosol]
   Genes: none (spontaneous)

495. sulfate transport in via proton symport (rxn05651), EC 2.A.53.-.-
   Sulfate [extracellular] + H+ [extracellular] <-> Sulfate [cytosol] + H+ [cytosol]
   Genes: UNIVERSAL

496. chlorideion transport out via diffusion (rxn10473)
   Cl- [extracellular] <-> Cl- [cytosol]
   Genes: UNIVERSAL

497. magnesium transport via ABC system (rxn10571), EC 3.6.3.2, 7.2.2.m
   H2O [cytosol] + ATP [cytosol] + Mg_Mg [extracellular] -> ADP [cytosol] + Phosphate [cytosol] + H+ [cytosol] + Mg_Mg [cytosol]
   Genes: UNIVERSAL

498. Fe3+-ABC transport (rxn05195), EC 3.6.3.30, 7.2.2.e
   H2O [cytosol] + ATP [cytosol] + fe3 [extracellular] -> ADP [cytosol] + Phosphate [cytosol] + H+ [cytosol] + fe3 [cytosol]
   Genes: UNIVERSAL

499. stearoyl-UDP-glucosyltransferase (monoglucosyl) (rxn10282)
   UDP-glucose + 1,2-Diacyl-sn-glycerol dioctadecanoyl <-> UDP + Monoglucosyl-1,2 distearoylglycerol  (cytosol)
   Genes: INITIALGAPFILLING

500. stearoyl-UDP-glucosyltransferase (diglucosyl) (rxn10273)
   UDP-glucose + Monoglucosyl-1,2 distearoylglycerol <-> UDP + Diglucosyl-1,2 distearoylglycerol  (cytosol)
   Genes: INITIALGAPFILLING

501. stearoyl-lipoteichoic acid synthesis (n=24), linked, unsubstituted (rxn10291), EC 2.7.8.12
   24 CDPglycerol + Diglucosyl-1,2 distearoylglycerol <-> 24 CMP + Stearoyllipoteichoic acid (n=24), linked, unsubstituted  (cytosol)
   Genes: peg.220

502. stearoyl-lipoteichoic acid synthesis (n=24), linked, glucose substituted (rxn10300), EC 2.4.1.52
   24 UDP-glucose + Stearoyllipoteichoic acid (n=24), linked, unsubstituted <-> 24 UDP + Stearoyllipoteichoic acid (n=24), linked, glucose substituted  (cytosol)
   Genes: (peg.1081) or (peg.1087 and peg.1088) or (peg.2073) or (peg.2340 and peg.2341)

503. stearoyl-lipoteichoic acid synthesis (n=24), linked, N-acetylglucosamine substituted (rxn10309), EC 2.7.8.-
   24 UDP-N-acetylglucosamine + Stearoyllipoteichoic acid (n=24), linked, unsubstituted <-> 24 UDP + Stearoyllipoteichoic acid (n=24), linked, N-acetyl-D-glucosamine  (cytosol)
   Genes: peg.619

504. isoheptadecanoyl-UDP-glucosyltransferase (monoglucosyl) (rxn10283)
   UDP-glucose + 1,2-Diisoheptadecanoyl-sn-glycerol <-> UDP + Monoglucosyl-1,2 diisoheptadecanoylglycerol  (cytosol)
   Genes: INITIALGAPFILLING

505. isoheptadecanoyl-UDP-glucosyltransferase (diglucosyl) (rxn10274)
   UDP-glucose + Monoglucosyl-1,2 diisoheptadecanoylglycerol <-> UDP + Diglucosyl-1,2 diisoheptadecanoylglycerol  (cytosol)
   Genes: INITIALGAPFILLING

506. isoheptadecanoyl-lipoteichoic acid synthesis (n=24), linked, unsubstituted (rxn10292), EC 2.7.8.12
   24 CDPglycerol + Diglucosyl-1,2 diisoheptadecanoylglycerol <-> 24 CMP + Isoheptadecanoyllipoteichoic acid (n=24), linked, unsubstituted  (cytosol)
   Genes: peg.220

507. isoheptadecanoyl-lipoteichoic acid synthesis (n=24), linked, N-acetylglucosamine substituted (rxn10310), EC 2.7.8.-
   24 UDP-N-acetylglucosamine + Isoheptadecanoyllipoteichoic acid (n=24), linked, unsubstituted <-> 24 UDP + Isoheptadecanoyllipoteichoic acid (n=24), linked, N-acetyl-D-glucosamine  (cytosol)
   Genes: peg.619

508. isoheptadecanoyl-lipoteichoic acid synthesis (n=24), linked, glucose substituted (rxn10301), EC 2.4.1.52
   24 UDP-glucose + Isoheptadecanoyllipoteichoic acid (n=24), linked, unsubstituted <-> 24 UDP + Isoheptadecanoyllipoteichoic acid (n=24), linked, glucose substituted  (cytosol)
   Genes: (peg.1081) or (peg.1087 and peg.1088) or (peg.2073) or (peg.2340 and peg.2341)

509. anteisoheptadecanoyl-UDP-glucosyltransferase (monoglucosyl) (rxn10284)
   UDP-glucose + 1,2-Dianteisoheptadecanoyl-sn-glycerol <-> UDP + Monoglucosyl-1,2 dianteisoheptadecanoylglycerol  (cytosol)
   Genes: INITIALGAPFILLING

510. anteisoheptadecanoyl-UDP-glucosyltransferase (diglucosyl) (rxn10275)
   UDP-glucose + Monoglucosyl-1,2 dianteisoheptadecanoylglycerol <-> UDP + Diglucosyl-1,2 dianteisoheptadecanoylglycerol  (cytosol)
   Genes: INITIALGAPFILLING

511. anteisoheptadecanoyl-lipoteichoic acid synthesis (n=24), linked, unsubstituted (rxn10293), EC 2.7.8.12
   24 CDPglycerol + Diglucosyl-1,2 dianteisoheptadecanoylglycerol <-> 24 CMP + Anteisoheptadecanoyllipoteichoic acid (n=24), linked, unsubstituted  (cytosol)
   Genes: peg.220

512. anteisoheptadecanoyl-lipoteichoic acid synthesis (n=24), linked, glucose substituted (rxn10302), EC 2.4.1.52
   24 UDP-glucose + Anteisoheptadecanoyllipoteichoic acid (n=24), linked, unsubstituted <-> 24 UDP + Anteisoheptadecanoyllipoteichoic acid (n=24), linked, glucose substituted  (cytosol)
   Genes: (peg.1081) or (peg.1087 and peg.1088) or (peg.2073) or (peg.2340 and peg.2341)

513. anteisoheptadecanoyl-lipoteichoic acid synthesis (n=24), linked, N-acetylglucosamine substituted (rxn10311), EC 2.7.8.-
   24 UDP-N-acetylglucosamine + Anteisoheptadecanoyllipoteichoic acid (n=24), linked, unsubstituted <-> 24 UDP + Anteisoheptadecanoyllipoteichoic acid (n=24), linked, N-acetyl-D-glucosamine  (cytosol)
   Genes: peg.619

514. Acetyl-CoA:acetyl-CoA C-acetyltransferase (rxn00178), EC 2.3.1.9
   2 Acetyl-CoA <-> CoA + Acetoacetyl-CoA  (cytosol)
   Genes: GAPFILLING

515. 5,10-Methylenetetrahydrofolate:3-methyl-2-oxobutanoate (rxn00912), EC 2.1.2.11
   H2O + 3-Methyl-2-oxobutanoate + 5-10-Methylenetetrahydrofolate <-> Tetrahydrofolate + 2-Dehydropantoate  (cytosol)
   Genes: GAPFILLING

516. glycolaldehyde:NAD+ oxidoreductase (rxn00979), EC 1.2.1.21
   H2O + NAD + Glycolaldehyde <-> NADH + 2 H+ + Glycolate  (cytosol)
   Genes: GAPFILLING

517. (R)-Pantoate:beta-alanine ligase (AMP-forming) (rxn01791), EC 6.3.2.1
   ATP + beta-Alanine + Pantoate -> PPi + AMP + PAN  (cytosol)
   Genes: GAPFILLING

518. (S)-3-methyl-2-oxopentanoate:NAD+ 2-oxidoreductase (rxn02269), EC 1.2.1.25
   NAD + CoA + 3MOP <-> NADH + CO2 + 2-Methylbutyryl-CoA  (cytosol)
   Genes: GAPFILLING

519. 2-Amino-4-hydroxy-6-(erythro-1,2,3-trihydroxypropyl) (rxn03167), EC 3.1.3.1
   3 H2O + 7,8-Dihydroneopterin 3'-triphosphate -> 3 Phosphate + 3 H+ + Dihydroneopterin  (cytosol)
   Genes: GAPFILLING

520. Cobalt-ABC transport (rxn05166)
   H2O [cytosol] + ATP [cytosol] + Co2+ [extracellular] -> ADP [cytosol] + Phosphate [cytosol] + H+ [cytosol] + Co2+ [cytosol]
   Genes: GAPFILLING

521. calcium transport via ABC system (rxn10447), EC 3.6.3.-
   H2O [cytosol] + ATP [cytosol] + Ca2+ [extracellular] -> ADP [cytosol] + Phosphate [cytosol] + Ca2+ [cytosol] + H+ [cytosol]
   Genes: GAPFILLING

522. O3-Acetyl-L-serine acetate-lyase (adding hydrogen sulfide) (rxn00649), EC 2.5.1.65
   H2S + O-Acetyl-L-serine -> Acetate + H+ + L-Cysteine  (cytosol)
   Genes: peg.208

523. Cystathionine L-homocysteine-lyase (deaminating) (rxn00950), EC 4.4.1.8
   H2O + Cystathionine -> NH3 + Pyruvate + Homocysteine  (cytosol)
   Genes: peg.2857

524. ZN2t4 (rxn05315)
   Zn2+ [cytosol] + H+ [extracellular] + K+ [extracellular] <-> Zn2+ [extracellular] + H+ [cytosol] + K+ [cytosol]
   Genes: peg.2679

525. Zinc-ABC transport (rxn05150), EC 3.A.1.15.-, 7.2.2.s
   H2O [cytosol] + ATP [cytosol] + Zn2+ [extracellular] -> ADP [cytosol] + Phosphate [cytosol] + Zn2+ [cytosol] + H+ [cytosol]
   Genes: (peg.2472 and peg.388 and peg.389) or (peg.2691 and peg.388 and peg.389)

526. Copper transport via ABC system (rxn10481)
   H2O [cytosol] + ATP [cytosol] + Cu2+ [extracellular] -> ADP [cytosol] + Phosphate [cytosol] + Cu2+ [cytosol] + H+ [cytosol]
   Genes: (peg.2502) or (peg.2733)

527. Copper export via ATPase (rxn05528), EC 3.6.3.-, 3.6.3.4, 3.A.3.-.-
   H2O [cytosol] + ATP [cytosol] + Cu2+ [cytosol] -> ADP [cytosol] + Phosphate [cytosol] + Cu2+ [extracellular] + H+ [cytosol]
   Genes: (peg.2502) or (peg.2733)

528. D-Ribose ABC transport (rxn05160), EC 3.6.3.17
   H2O [cytosol] + ATP [cytosol] + D-Ribose [extracellular] -> ADP [cytosol] + Phosphate [cytosol] + H+ [cytosol] + D-Ribose [cytosol]
   Genes: peg.2984 and peg.2985

529. D-ribose transport out via ABC system (rxn05644), EC 3.A.1.2.-
   H2O [cytosol] + ATP [cytosol] + D-Ribose [cytosol] -> ADP [cytosol] + Phosphate [cytosol] + H+ [cytosol] + D-Ribose [extracellular]
   Genes: peg.2985